SRR9220375.asm1 (Gibbons-Lab/2021_microbiome_course_data): Valine, leucine and isoleucine degradation
Organism: an organism or community that the file does not name
12 reactions and 22 genes.
The model file names no subsystems; reactions are grouped by the subsystem or pathway that their identifiers have in BiGG, VMH, KEGG or MetaCyc, so a group may be only a fragment of its pathway.

- 3-Methylbut-2-enoyl-CoA + ATP + Bicarbonate => 3-Methylglutaconyl-CoA + ADP + H+ + Phosphate in the cytosol. Methylcrotonoyl-CoA carboxylase (EC 6.4.1.4), encoded by k141_972_247 or (k141_90_9 and k141_972_247). KEGG R04138; MetaNetX MNXR101411.
- 3-Methylglutaconyl-CoA + H2O <=> Hydroxymethylglutaryl CoA in the cytosol. Methylglutaconyl-CoA hydratase (EC 4.2.1.18), encoded by k141_550_31. MetaNetX MNXR101513.
- 3-Methylbut-2-enoyl-CoA + ATP + Bicarbonate => 3-Methylglutaconyl-CoA + ADP + Phosphate + H+ in the cytosol. MCTC_1, encoded by k141_1374_63.
- 4-Methyl-2-oxopentanoate + CoA + NAD+ <=> CO2 + Isovaleryl-CoA + NADH in the cytosol. 2-oxoisovalerate dehydrogenase (acylating; 4-methyl-2-oxopentaoate) (EC 1.2.1.25), encoded by (k141_1005_2 and k141_1531_153) or (k141_1531_153 and k141_925_88) or (k141_1586_3 and k141_1586_4) or (k141_1531_153 and k141_1531_154 and k141_1586_4) or (k141_1586_4 and k141_1592_211 and k141_925_88). Rhea 25177, 25178; KEGG R01651; MetaNetX MNXR102172.
- 3-Methyl-2-oxobutanoate + CoA + NAD+ => CO2 + Isobutyryl-CoA + NADH in the cytosol. 2-oxoisovalerate dehydrogenase (acylating; 3-methyl-2-oxobutanoate) (EC 1.2.1.25), encoded by (k141_1005_2 and k141_1531_153) or (k141_1531_153 and k141_925_88) or (k141_1586_3 and k141_1586_4) or (k141_1531_153 and k141_1531_154 and k141_1586_4) or (k141_1586_4 and k141_1592_211 and k141_925_88). Rhea 13997, 13998; KEGG R01210; MetaNetX MNXR102173.
- FAD + Isobutyryl-CoA <=> 2-Methylprop-2-enoyl-CoA + FADH2 in the cytosol. R02661, encoded by k141_1206_157.
- 2-Methylprop-2-enoyl-CoA + H2O => (S)-3-Hydroxyisobutyryl-CoA in the cytosol. 3-hydroxyacyl-CoA dehydratase (3-hydroxyisobutyryl-CoA) (mitochondria) (EC 4.2.1.17), encoded by k141_1531_70 or k141_550_31 or k141_925_98. Rhea 31175, 31176; KEGG R04224; MetaNetX MNXR138263.
- (S)-3-Methyl-2-oxopentanoate + CoA + NAD+ => 2-Methylbutanoyl-CoA + CO2 + NADH in the cytosol. 2-oxoisovalerate dehydrogenase (acylating; 3-methyl-2-oxopentanoate) (EC 1.2.1.25), encoded by (k141_1005_2 and k141_1531_153) or (k141_1531_153 and k141_925_88) or (k141_1586_3 and k141_1586_4) or (k141_1531_153 and k141_1531_154 and k141_1586_4) or (k141_1586_4 and k141_1592_211 and k141_925_88). Rhea 30907, 30908; MetaNetX MNXR102174.
- 2-Methylbutanoyl-CoA + FAD => Trans-2-Methylbut-2-enoyl-CoA + FADH2 in the cytosol. 2-oxoisovalerate dehydrogenase (acylating; 3-methyl-2-oxopentanoate) (EC 1.3.99.3), encoded by k141_1206_157. Rhea 43780, 43781; MetaNetX MNXR95306.
- Trans-2-Methylbut-2-enoyl-CoA + H2O => (S)-3-Hydroxy-2-methylbutyryl-CoA in the cytosol. 2 Methylprop 2 enoyl CoA  2 Methylbut 2 enoyl CoA (EC 4.2.1.17), encoded by k141_1073_46 or k141_1531_70 or k141_4_2 or k141_550_31 or k141_925_98. Rhea 31119, 31120; KEGG R04204; MetaNetX MNXR97894.
- (S)-3-Hydroxy-2-methylbutyryl-CoA + NAD+ <=> 2-Methyl-3-acetoacetyl-CoA + H+ + NADH in the cytosol. 3 hydroxyacyl CoA dehydrogenase  2 Methylacetoacetyl CoA (EC 1.1.1.178, 1.1.1.35), encoded by k141_1374_97 or k141_1378_2 or k141_1592_224. Rhea 13281, 13282; KEGG R04203; MetaNetX MNXR100550.
- 2-Methyl-3-acetoacetyl-CoA + CoA => Acetyl-CoA + Propanoyl-CoA in the cytosol. 2-Methylacetyl-CoA thiolase (EC 2.3.1.16, 2.3.1.9), encoded by k141_1374_96 or k141_550_106 or k141_770_8. Rhea 30719, 30720; KEGG R00927; MetaNetX MNXR95195.

Genes: k141_1206_157, k141_1531_70, k141_550_31, k141_925_98, k141_1073_46, k141_4_2, k141_1374_97, k141_1378_2, k141_1592_224, k141_1374_96, k141_550_106, k141_770_8, k141_972_247, k141_90_9, k141_1374_63, k141_1005_2, k141_1531_153, k141_925_88, k141_1586_3, k141_1586_4, k141_1531_154, k141_1592_211